Aminoacyl-tRNA biosynthesis - Chlamydia trachomatis L2c
KEGG pathway cto00970
Organism: Chlamydia trachomatis L2c (Prokaryotes > Bacteria > Chlamydiota > Chlamydia)
Genes are placed on KEGG's reference pathway by orthology. The organism may not use every step.
Class: Genetic Information Processing > Translation

## Reactions
* L-Tyrosine => L-Tyrosyl-tRNA(Tyr). ATP + L-Tyrosine + tRNA(Tyr) <=> AMP + Diphosphate + L-Tyrosyl-tRNA(Tyr) (R02918, EC 6.1.1.1). Catalysed by tyrosyl-tRNA synthetase: tyrS (CTL2C_706).
* L-Alanine => L-Alanyl-tRNA. ATP + L-Alanine + tRNA(Ala) <=> AMP + Diphosphate + L-Alanyl-tRNA (R03038, EC 6.1.1.7). Catalysed by alanyl-tRNA synthetase: alaS (CTL2C_935).
* L-Arginine => L-Arginyl-tRNA(Arg). ATP + L-Arginine + tRNA(Arg) <=> AMP + Diphosphate + L-Arginyl-tRNA(Arg) (R03646, EC 6.1.1.19). Catalysed by arginyl-tRNA synthetase: argS (CTL2C_849).
* L-Asparaginyl-tRNA(Asn) => L-Aspartyl-tRNA(Asn). L-Asparaginyl-tRNA(Asn) + L-Glutamate + Orthophosphate + ADP <=> L-Aspartyl-tRNA(Asn) + L-Glutamine + ATP + H2O (R04212, EC 6.3.5.6). Catalysed by aspartyl-tRNA(Asn)/glutamyl-tRNA(Gln) amidotransferase subunit A: CTL2C_941; aspartyl-tRNA(Asn)/glutamyl-tRNA(Gln) amidotransferase subunit B: CTL2C_49; aspartyl-tRNA(Asn)/glutamyl-tRNA(Gln) amidotransferase subunit C: gatC (CTL2C_377).
* L-Cysteine => L-Cysteinyl-tRNA(Cys). ATP + L-Cysteine + tRNA(Cys) <=> AMP + Diphosphate + L-Cysteinyl-tRNA(Cys) (R03650, EC 6.1.1.16). Catalysed by cysteinyl-tRNA synthetase: cysS (CTL2C_720).
* Glutaminyl-tRNA => L-Glutamyl-tRNA(Gln). Glutaminyl-tRNA + L-Glutamate + Orthophosphate + ADP <=> L-Glutamyl-tRNA(Gln) + L-Glutamine + ATP + H2O (R03905, EC 6.3.5.7). Catalysed by aspartyl-tRNA(Asn)/glutamyl-tRNA(Gln) amidotransferase subunit A: CTL2C_941; aspartyl-tRNA(Asn)/glutamyl-tRNA(Gln) amidotransferase subunit B: CTL2C_49; aspartyl-tRNA(Asn)/glutamyl-tRNA(Gln) amidotransferase subunit C: gatC.
* Glycine => Glycyl-tRNA(Gly). ATP + Glycine + tRNA(Gly) <=> AMP + Diphosphate + Glycyl-tRNA(Gly) (R03654, EC 6.1.1.14). Catalysed by glycyl-tRNA synthetase: CTL2C_260.
* L-Histidine => L-Histidyl-tRNA(His). ATP + L-Histidine + tRNA(His) <=> AMP + Diphosphate + L-Histidyl-tRNA(His) (R03655, EC 6.1.1.21). Catalysed by histidyl-tRNA synthetase: hisS (CTL2C_845).
* L-Isoleucine => L-Isoleucyl-tRNA(Ile). ATP + L-Isoleucine + tRNA(Ile) <=> AMP + Diphosphate + L-Isoleucyl-tRNA(Ile) (R03656, EC 6.1.1.5). Catalysed by isoleucyl-tRNA synthetase: ileS (CTL2C_590).
* L-Leucine => L-Leucyl-tRNA. ATP + L-Leucine + tRNA(Leu) <=> AMP + Diphosphate + L-Leucyl-tRNA (R03657, EC 6.1.1.4). Catalysed by leucyl-tRNA synthetase: leuS (CTL2C_932).
* L-Lysine => L-Lysyl-tRNA. ATP + L-Lysine + tRNA(Lys) <=> AMP + Diphosphate + L-Lysyl-tRNA (R03658, EC 6.1.1.6). Catalysed by lysyl-tRNA synthetase, class II: lysS (CTL2C_474).
* L-Methionine => L-Methionyl-tRNA. ATP + L-Methionine + tRNA(Met) <=> AMP + Diphosphate + L-Methionyl-tRNA (R03659, EC 6.1.1.10). Catalysed by methionyl-tRNA synthetase: metG (CTL2C_184).
* L-Methionyl-tRNA + 10-Formyltetrahydrofolate <=> Tetrahydrofolate + N-Formylmethionyl-tRNA (R03940, EC 2.1.2.9). Catalysed by methionyl-tRNA formyltransferase: fmt (CTL2C_64).
* L-Phenylalanine => L-Phenylalanyl-tRNA(Phe). ATP + L-Phenylalanine + tRNA(Phe) <=> AMP + Diphosphate + L-Phenylalanyl-tRNA(Phe) (R03660, EC 6.1.1.20). Catalysed by phenylalanyl-tRNA synthetase alpha chain: pheS (CTL2C_179); phenylalanyl-tRNA synthetase beta chain: pheT (CTL2C_621).
* L-Proline => L-Prolyl-tRNA(Pro). ATP + L-Proline + tRNA(Pro) <=> AMP + Diphosphate + L-Prolyl-tRNA(Pro) (R03661, EC 6.1.1.15). Catalysed by prolyl-tRNA synthetase: proS (CTL2C_142).
* L-Serine => L-Seryl-tRNA(Ser). ATP + L-Serine + tRNA(Ser) <=> AMP + Diphosphate + L-Seryl-tRNA(Ser) (R03662, EC 6.1.1.11). Catalysed by seryl-tRNA synthetase: serS (CTL2C_600).
* L-Threonine => L-Threonyl-tRNA(Thr). ATP + L-Threonine + tRNA(Thr) <=> AMP + Diphosphate + L-Threonyl-tRNA(Thr) (R03663, EC 6.1.1.3). Catalysed by threonyl-tRNA synthetase: thrS (CTL2C_168).
* L-Tryptophan => L-Tryptophanyl-tRNA(Trp). ATP + L-Tryptophan + tRNA(Trp) <=> AMP + Diphosphate + L-Tryptophanyl-tRNA(Trp) (R03664, EC 6.1.1.2). Catalysed by tryptophanyl-tRNA synthetase: trpS (CTL2C_560).
* L-Valine => L-Valyl-tRNA(Val). ATP + L-Valine + tRNA(Val) <=> AMP + Diphosphate + L-Valyl-tRNA(Val) (R03665, EC 6.1.1.9). Catalysed by valyl-tRNA synthetase: valS (CTL2C_896).
* L-Aspartate => L-Aspartyl-tRNA(Asp). tRNA(Asp) + L-Aspartate + ATP <=> L-Aspartyl-tRNA(Asp) + Diphosphate + AMP (R05577, EC 6.1.1.12). Catalysed by aspartyl-tRNA synthetase: aspS (CTL2C_783).
* L-Glutamate => L-Glutamyl-tRNA(Glu). tRNA(Glu) + L-Glutamate + ATP <=> L-Glutamyl-tRNA(Glu) + Diphosphate + AMP (R05578, EC 6.1.1.17). Catalysed by glutamyl-tRNA synthetase: gltX (CTL2C_52).
* L-Serine => L-Seryl-tRNA(Sec). ATP + L-Serine + tRNA(Sec) <=> AMP + Diphosphate + L-Seryl-tRNA(Sec) (R08218, EC 6.1.1.11). Catalysed by seryl-tRNA synthetase: serS.

## Other genes on the map
* CTL2C_968: tRNA-Ala [K14218]
* CTL2C_984: tRNA-Ala [K14218]
* CTL2C_965: tRNA-Arg [K14219]
* CTL2C_987: tRNA-Arg [K14219]
* CTL2C_998: tRNA-Arg [K14219]
* CTL2C_971: tRNA-Asn [K14220]
* CTL2C_985: tRNA-Asp [K14221]
* CTL2C_963: tRNA-Cys [K14222]
* CTL2C_973: tRNA-Gln [K14223]
* CTL2C_994: tRNA-Glu [K14224]
* CTL2C_972: tRNA-Gly [K14225]
* CTL2C_981: tRNA-Gly [K14225]
* CTL2C_966: tRNA-His [K14226]
* CTL2C_964: tRNA-Ile [K14227]
* CTL2C_974: tRNA-Leu [K14228]
* CTL2C_990: tRNA-Leu [K14228]
* CTL2C_991: tRNA-Leu [K14228]
* CTL2C_993: tRNA-Leu [K14228]
* CTL2C_995: tRNA-Leu [K14228]
* CTL2C_976: tRNA-Lys [K14229]
* CTL2C_986: tRNA-Met [K14230]
* CTL2C_989: tRNA-Met [K14230]
* CTL2C_999: tRNA-Met [K14230]
* CTL2C_997: tRNA-Phe [K14231]
* CTL2C_975: tRNA-Pro [K14232]
* CTL2C_977: tRNA-Pro [K14232]
* CTL2C_970: tRNA-Ser [K14233]
* CTL2C_978: tRNA-Ser [K14233]
* CTL2C_980: tRNA-Ser [K14233]
* CTL2C_982: tRNA-Ser [K14233]
* CTL2C_983: tRNA-Thr [K14234]
* CTL2C_992: tRNA-Thr [K14234]
* CTL2C_996: tRNA-Thr [K14234]
* CTL2C_988: tRNA-Trp [K14235]
* CTL2C_967: tRNA-Tyr [K14236]
* CTL2C_969: tRNA-Val [K14237]
* CTL2C_979: tRNA-Val [K14237]

## Compounds on the reference map, across all species
L-Glutamate; Glycine; L-Alanine; L-Lysine; L-Aspartate; L-Arginine; L-Glutamine; L-Serine; L-Methionine; L-Tryptophan; L-Phenylalanine; L-Tyrosine; L-Cysteine; Tetrahydrofolate; L-Leucine; L-Histidine; L-Proline; L-Asparagine; L-Valine; L-Threonine; 10-Formyltetrahydrofolate; L-Isoleucine; L-Alanyl-tRNA; O-Phospho-L-serine; L-Lysyl-tRNA; L-Leucyl-tRNA; L-Arginyl-tRNA(Arg); Glutaminyl-tRNA; Glycyl-tRNA(Gly); L-Methionyl-tRNA; L-Seryl-tRNA(Ser); L-Valyl-tRNA(Val); L-Prolyl-tRNA(Pro); L-Tyrosyl-tRNA(Tyr); L-Aspartyl-tRNA(Asp); L-Glutamyl-tRNA(Glu); L-Histidyl-tRNA(His); L-Threonyl-tRNA(Thr); L-Cysteinyl-tRNA(Cys); L-Isoleucyl-tRNA(Ile); N-Formylmethionyl-tRNA; L-Asparaginyl-tRNA(Asn); L-Phenylalanyl-tRNA(Phe); L-Tryptophanyl-tRNA(Trp); L-Glutamyl-tRNA(Gln); L-Aspartyl-tRNA(Asn); L-Seryl-tRNA(Sec); L-Selenocysteinyl-tRNA(Sec); L-Pyrrolysine; O-Phosphoseryl-tRNA(Sec); O-Phosphoseryl-tRNA(Cys); L-Pyrrolysyl-tRNA(Pyl)

## Related pathways
* Alanine, aspartate and glutamate metabolism; Glycine, serine and threonine metabolism; Cysteine and methionine metabolism; Valine, leucine and isoleucine biosynthesis; Lysine biosynthesis; Arginine and proline metabolism; Phenylalanine, tyrosine and tryptophan biosynthesis
